maresin biosynthesis in Isoalcanivorax pacificus
Subsystem of Alcanivorax-pacificus (paromita98/RECONSTRUCTION-OF-GENOME-SCALE-METABOLIC-MODEL), a genome-scale metabolic model of Isoalcanivorax pacificus. It holds 25 reactions.

reaction | equation | compartment | EC | gene rule | PMID
Phosphatidylcholine 2-acylhydrolase | H2O + Lecithin <-> H+ + Carboxylic acid + 2-Lysolecithin | cytosol | 3.1.1.4 | - | -
Plasmenylethanolamine 2-acylhydrolase | H2O + Plasmenylethanolamine <-> H+ + Carboxylic acid + 1-Alkenylglycerophosphoethanolamine | cytosol | 3.1.1.4 | - | -
Plasmanylcholine 2-acylhydrolase | H2O + 1-Radyl-2-acyl-sn-glycero-3-phosphocholine <-> H+ + Carboxylic acid + 1-Alkyl-sn-glycero-3-phosphocholine | cytosol | 3.1.1.4 | - | -
Plasmenylcholine 2-acylhydrolase | H2O + Plasmenylcholine <-> H+ + Carboxylic acid + 1-Alkenylglycerophosphocholine | cytosol | 3.1.1.4 | - | -
Plasmenylcholine 2-acylhydrolase | H2O + Plasmenylcholine <-> H+ + 1-Alkenylglycerophosphocholine + Alkanate | cytosol | 3.1.1.4 | - | -
Phospholipase A2 (phosphatidate, n-C12:0) (periplasm) | H2O + 1,2-didodecanoyl-sn-glycerol 3-phosphate -> 2 H+ + ddca + 1-dodecanoyl-sn-glycerol 3-phosphate | cytosol | 3.1.1.4 | - | -
Phospholipase A2 (phosphatidate, n-C14:0) (periplasm) | H2O + 1,2-ditetradecanoyl-sn-glycerol 3-phosphate -> 2 H+ + Myristic acid + 1-tetradecanoyl-sn-glycerol 3-phosphate | cytosol | 3.1.1.4 | - | -
Phospholipase A2 (phosphatidate, n-C14:1) (periplasm) | H2O + 1,2-ditetradec-7-enoyl-sn-glycerol 3-phosphate -> H+ + 1-tetradec-7-enoyl-sn-glycerol 3-phosphate + tetradecenoate | cytosol | 3.1.1.4 | - | -
Phospholipase A2 (phosphatidate, n-C16:0) (periplasm) | H2O + 1,2-dihexadecanoyl-sn-glycerol 3-phosphate -> H+ + Palmitate + 1-hexadecanoyl-sn-glycerol 3-phosphate | cytosol | 3.1.1.4 | - | -
Phospholipase A2 (phosphatidate, n-C16:1) (periplasm) | H2O + 1,2-dihexadec-9-enoyl-sn-glycerol 3-phosphate -> H+ + 1-hexadec-9-enoyl-sn-glycerol 3-phosphate + hexadecenoate | cytosol | 3.1.1.4 | - | -
Phospholipase A2 (phosphatidate, n-C18:0) (periplasm) | H2O + 1,2-dioctadecanoyl-sn-glycerol 3-phosphate -> 2 H+ + 1-octadecanoyl-sn-glycerol 3-phosphate + ocdca | cytosol | 3.1.1.4 | - | -
Phospholipase A2 (phosphatidate, n-C18:1) (periplasm) | H2O + 1,2-dioctadec-11-enoyl-sn-glycerol 3-phosphate -> H+ + 1-octadec-11-enoyl-sn-glycerol 3-phosphate + octadecenoate | cytosol | 3.1.1.4 | - | -
Phospholipase A2 (phosphatidylethanolamine, n-C12:0) (periplasm) | H2O + phosphatidylethanolamine didodecanoyl -> H+ + ddca + 1-Acyl-sn-glycero-3-phosphoethanolamine dodecanoyl | cytosol | 3.1.1.4 | - | -
Phospholipase A2 (phosphatidylethanolamine, n-C14:0) (periplasm) | H2O + phosphatidylethanolamine ditetradecanoyl -> H+ + Myristic acid + 1-Acyl-sn-glycero-3-phosphoethanolamine tetradecanoyl | cytosol | 3.1.1.4 | - | -
Phospholipase A2 (phosphatidylethanolamine, n-C14:1) (periplasm) | H2O + phosphatidylethanolamine ditetradec-7-enoyl -> H+ + tetradecenoate + 1-Acyl-sn-glycero-3-phosphoethanolamine tetradec-7-enoyl | cytosol | 3.1.1.4 | - | -
Phospholipase A2 (phosphatidylethanolamine, n-C16:0) (periplasm) | H2O + phosphatidylethanolamine dihexadecanoyl -> H+ + Palmitate + 1-Acyl-sn-glycero-3-phosphoethanolamine hexadecanoyl | cytosol | 3.1.1.4 | - | -
Phospholipase A2 (phosphatidylethanolamine, n-C16:1) (periplasm) | H2O + phosphatidylethanolamine dihexadec-9enoyl -> H+ + hexadecenoate + 1-Acyl-sn-glycero-3-phosphoethanolamine hexadec-9-enoyl | cytosol | 3.1.1.4 | - | -
Phospholipase A2 (phosphatidylethanolamine, n-C18:1) (periplasm) | H2O + phosphatidylethanolamine dioctadec-11-enoyl -> H+ + octadecenoate + L-2-Lysophosphatidylethanolamine | cytosol | 3.1.1.4 | - | -
Phospholipase A2 (phosphatidylglycerol, n-C12:0) (periplasm) | H2O + Phosphatidylglycerol didodecanoyl -> H+ + ddca + 1-Acyl-sn-glycero-3-phosphoglycerol dodecanoyl | cytosol | 3.1.1.4 | - | -
Phospholipase A2 (phosphatidylglycerol, n-C14:0) (periplasm) | H2O + Phosphatidylglycerol ditetradecanoyl -> H+ + Myristic acid + 1-Acyl-sn-glycero-3-phosphoglycerol tetradecanoyl | cytosol | 3.1.1.4 | - | -
Phospholipase A2 (phosphatidylglycerol, n-C14:1) (periplasm) | H2O + Phosphatidylglycerol ditetradec-7-enoyl -> H+ + tetradecenoate + 1-Acyl-sn-glycero-3-phosphoglycerol tetradec-7-enoyl | cytosol | 3.1.1.4 | - | -
Phospholipase A2 (phosphatidylglycerol, n-C16:0) (periplasm) | H2O + Phosphatidylglycerol dihexadecanoyl -> H+ + Palmitate + 1-Acyl-sn-glycero-3-phosphoglycerol hexadecanoyl | cytosol | 3.1.1.4 | - | -
Phospholipase A2 (phosphatidylglycerol, n-C16:1) (periplasm) | H2O + Phosphatidylglycerol dihexadec-9-enoyl -> H+ + hexadecenoate + 1-Acyl-sn-glycero-3-phosphoglycerol hexadec-9-enoyl | cytosol | 3.1.1.4 | - | -
Phospholipase A2 (phosphatidylglycerol, n-C18:0) (periplasm) | H2O + Phosphatidylglycerol dioctadecanoyl -> H+ + ocdca + 1-Acyl-sn-glycero-3-phosphoglycerol octadecanoyl | cytosol | 3.1.1.4 | - | -
Phospholipase A2 (phosphatidylglycerol, n-C18:1) (periplasm) | H2O + Phosphatidylglycerol dioctadec-11-enoyl -> H+ + octadecenoate + 1-Acyl-sn-glycero-3-phosphoglycerol octadec-11-enoyl | cytosol | 3.1.1.4 | - | -